A KEGG organism pathway
Organism: Burkholderia pseudomallei NCTC 13179 (Prokaryotes > Bacteria > Betaproteobacteria > Burkholderia)
Derived from the reference map by orthology, which does not show that the pathway is active here.

[Reaction sequence 1]
1. Phosphatidylethanolamine => Phosphatidyl-N-methylethanolamine. S-Adenosyl-L-methionine + Phosphatidylethanolamine <=> S-Adenosyl-L-homocysteine + Phosphatidyl-N-methylethanolamine (R02056, EC 2.1.1.17). Catalysed by phosphatidylethanolamine/phosphatidyl-N-methylethanolamine N-methyltransferase: BBK_2421.
2. Phosphatidyl-N-methylethanolamine => Phosphatidyl-N-dimethylethanolamine. S-Adenosyl-L-methionine + Phosphatidyl-N-methylethanolamine <=> S-Adenosyl-L-homocysteine + Phosphatidyl-N-dimethylethanolamine (R03424, EC 2.1.1.71). Catalysed by phosphatidylethanolamine/phosphatidyl-N-methylethanolamine N-methyltransferase: BBK_2421.
3. Phosphatidyl-N-dimethylethanolamine => Phosphatidylcholine. S-Adenosyl-L-methionine + Phosphatidyl-N-dimethylethanolamine <=> S-Adenosyl-L-homocysteine + Phosphatidylcholine (R01320, EC 2.1.1.71). Catalysed by phosphatidylethanolamine/phosphatidyl-N-methylethanolamine N-methyltransferase: BBK_2421.

[Reaction sequence 2]
1. Phosphatidate => CDP-diacylglycerol. CTP + Phosphatidate <=> Diphosphate + CDP-diacylglycerol (R01799, EC 2.7.7.41). Catalysed by phosphatidate cytidylyltransferase: BBK_2810.
2. CDP-diacylglycerol => Phosphatidylserine. CDP-diacylglycerol + L-Serine <=> CMP + Phosphatidylserine (R01800, EC 2.7.8.8). Catalysed by CDP-diacylglycerol---serine O-phosphatidyltransferase: pssA (BBK_334).
3. Phosphatidylserine => Phosphatidylethanolamine. Phosphatidylserine <=> Phosphatidylethanolamine + CO2 (R02055, EC 4.1.1.65). Catalysed by phosphatidylserine decarboxylase: BBK_335, BBK_5040.

[Further reactions]
* 1,2-Diacyl-sn-glycerol => Phosphatidate. ATP + 1,2-Diacyl-sn-glycerol <=> ADP + Phosphatidate (R02240, EC 2.7.1.107). Catalysed by diacylglycerol kinase (ATP): BBK_345.
* Phosphatidylcholine => Choline phosphate + 1,2-Diacyl-sn-glycerol. Phosphatidylcholine + H2O <=> 1,2-Diacyl-sn-glycerol + Choline phosphate (R01312, EC 3.1.4.3). Catalysed by phospholipase C: BBK_2553, BBK_3373, BBK_5201, BBK_1125, BBK_5785.
* sn-Glycero-3-phosphocholine => sn-Glycerol 3-phosphate + Choline. sn-Glycero-3-phosphocholine + H2O <=> Choline + sn-Glycerol 3-phosphate (R01030, EC 3.1.4.46). Catalysed by glycerophosphoryl diester phosphodiesterase: BBK_1844, ugpQ (BBK_1713), BBK_2221.
* sn-Glycerol 3-phosphate <=> Glycerone phosphate. sn-Glycerol 3-phosphate + NAD+ <=> Glycerone phosphate + NADH + H+ (R00842, EC 1.1.1.94). Catalysed by glycerol-3-phosphate dehydrogenase (NAD(P)+): BBK_1016.
* 1-Acyl-sn-glycerol 3-phosphate => Phosphatidate. Phosphatidate + CoA <=> 1-Acyl-sn-glycerol 3-phosphate + Acyl-CoA (R02241, EC 2.3.1.51). Catalysed by 1-acyl-sn-glycerol-3-phosphate acyltransferase: BBK_820, BBK_2245.
* sn-Glycerol 3-phosphate <=> Glycerone phosphate. sn-Glycerol 3-phosphate + NADP+ <=> Glycerone phosphate + NADPH + H+ (R00844, EC 1.1.1.94). Catalysed by glycerol-3-phosphate dehydrogenase (NAD(P)+): BBK_1016.
* sn-Glycerol 3-phosphate <=> Glycerone phosphate. sn-Glycerol 3-phosphate + FAD <=> Glycerone phosphate + FADH2 (R00848, EC 1.1.5.3). Catalysed by glycerol-3-phosphate dehydrogenase: BBK_797.
* sn-Glycerol 3-phosphate => 1-Acyl-sn-glycerol 3-phosphate. Acyl phosphate + sn-Glycerol 3-phosphate <=> 1-Acyl-sn-glycerol 3-phosphate + Orthophosphate (R12241, EC 2.3.1.275). Catalysed by acyl phosphate:glycerol-3-phosphate acyltransferase: plsY (BBK_640).
* Phosphatidylethanolamine => Ethanolamine phosphate + 1,2-Diacyl-sn-glycerol. Phosphatidylethanolamine + H2O <=> 1,2-Diacyl-sn-glycerol + Ethanolamine phosphate (R02052, EC 3.1.4.3). Catalysed by phospholipase C: BBK_2553, BBK_3373, BBK_5201, BBK_1125, BBK_5785.
* Ethanolamine <=> Acetaldehyde. Ethanolamine <=> Acetaldehyde + Ammonia (R00749, EC 4.3.1.7). Catalysed by ethanolamine ammonia-lyase large subunit: BBK_1491.
* sn-Glycero-3-phosphoethanolamine => Ethanolamine + sn-Glycerol 3-phosphate. sn-Glycero-3-phosphoethanolamine + H2O <=> Ethanolamine + sn-Glycerol 3-phosphate (R01470, EC 3.1.4.46). Catalysed by glycerophosphoryl diester phosphodiesterase: BBK_1844, ugpQ, BBK_2221.
* CDP-diacylglycerol => Phosphatidylglycerophosphate. CDP-diacylglycerol + sn-Glycerol 3-phosphate <=> CMP + Phosphatidylglycerophosphate (R01801, EC 2.7.8.5). Catalysed by CDP-diacylglycerol---glycerol-3-phosphate 3-phosphatidyltransferase: pgsA (BBK_2534).
* Phosphatidylglycerophosphate => Phosphatidylglycerol. Phosphatidylglycerophosphate + H2O <=> Phosphatidylglycerol + Orthophosphate (R02029, EC 3.1.3.27). Catalysed by phosphatidylglycerophosphatase A: BBK_1961.
* Phosphatidylglycerol => 1,2-Diacyl-sn-glycerol + 1,2-Diacyl-sn-glycerol. Phosphatidylglycerol + H2O <=> 1,2-Diacyl-sn-glycerol + sn-Glycerol 3-phosphate (R02027, EC 3.1.4.3). Catalysed by phospholipase C: BBK_2553, BBK_3373, BBK_5201, BBK_1125, BBK_5785.
* CDP-diacylglycerol + Phosphatidylglycerol => Cardiolipin. Phosphatidylglycerol + CDP-diacylglycerol <=> Cardiolipin + CMP (R02030, EC 2.7.8.41). Catalysed by cardiolipin synthase (CMP-forming): pgsA.
* Phosphatidylglycerol => Cardiolipin. 2 Phosphatidylglycerol <=> Cardiolipin + Glycerol (R07390, EC 2.7.8.-). Catalysed by cardiolipin synthase A/B: cls (BBK_2790), BBK_839.
* Phosphatidylglycerol => Cardiolipin. Phosphatidylglycerol + Phosphatidylethanolamine <=> Cardiolipin + Ethanolamine (R11062, EC 2.7.8.-). Catalysed by cardiolipin synthase C: BBK_4621.

Name of this pathway: Glycerophospholipid metabolism - Burkholderia pseudomallei NCTC 13179
KEGG pathway bpk00564
Class: Metabolism > Lipid metabolism

[Modules complete in this genome]
* Phosphatidylcholine (PC) biosynthesis, PE => PC (M00091)
* Phosphatidylethanolamine (PE) biosynthesis, PA => PS => PE (M00093)
